# Cardiolipin Biosynthesis CL(10:0/19:0/i-19:0/a-21:0) (SMP0178934)

Organism: Homo sapiens
Category: Metabolite Pathway / Metabolic

## Description
Cardiolipin (CL) is an important component of the inner mitochondrial membrane where it constitutes about 20% of the total lipid composition. It is essential for the optimal function of numerous enzymes that are involved in mitochondrial energy metabolism (Wikipedia). Cardiolipin biosynthesis occurs mainly in the mitochondria, but there also exists an alternative synthesis route for CDP-diacylglycerol that takes place in the endoplasmic reticulum. This second route may supplement this pathway. All membrane-localized enzymes are coloured dark green in the image. First, dihydroxyacetone phosphate (or glycerone phosphate) from glycolysis is used by the cytosolic enzyme glycerol-3-phosphate dehydrogenase [NAD(+)] to synthesize sn-glycerol 3-phosphate. Second, the mitochondrial outer membrane enzyme glycerol-3-phosphate acyltransferase esterifies an acyl-group to the sn-1 position of sn-glycerol 3-phosphate to form 1-acyl-sn-glycerol 3-phosphate (lysophosphatidic acid or LPA). Third, the enzyme 1-acyl-sn-glycerol-3-phosphate acyltransferase converts LPA into phosphatidic acid (PA or 1,2-diacyl-sn-glycerol 3-phosphate) by esterifying an acyl-group to the sn-2 position of the glycerol backbone. PA is then transferred to the inner mitochondrial membrane to continue cardiolipin synthesis. Fourth, magnesium-dependent phosphatidate cytidylyltransferase catalyzes the conversion of PA into CDP-diacylglycerol. Fifth, CDP-diacylglycerol--glycerol-3-phosphate 3-phosphatidyltransferase synthesizes phosphatidylglycerophosphate (PGP). Sixth, phosphatidylglycerophosphatase and protein-tyrosine phosphatase dephosphorylates PGP to form phosphatidylglycerol (PG). Last, cardiolipin synthase catalyzes the synthesis of cardiolipin by transferring a phosphatidyl group from a second CDP-diacylglycerol to PG. It requires a divalent metal cation cofactor.

## Reactions among these elements
1. Dihydroxyacetone phosphate + NADH => Glycerol 3-phosphate + NAD; catalysed by Glycerol-3-phosphate dehydrogenase [NAD(+)], cytoplasmic (GPD1)
2. Decanoyl-CoA + Glycerol 3-phosphate => Coenzyme A + LysoPA(10:0/0:0); catalysed by Glycerol-3-phosphate acyltransferase (GPAM), glycerol-3-phosphate acyltransferase
3. LysoPA(10:0/0:0) + Nonadecanoyl-CoA => Coenzyme A + PA(10:0/19:0); catalysed by 1-Acyl-sn-glycerol-3-phosphate acyltransferase epsilon

## Proteins
Glycerol-3-phosphate dehydrogenase [NAD(+)], cytoplasmic (GPD1, P21695); 1-Acyl-sn-glycerol-3-phosphate acyltransferase epsilon (AGPAT5, Q9NUQ2); Phosphatidate cytidylyltransferase 2 (CDS2, O95674); CDP-diacylglycerol--glycerol-3-phosphate 3-phosphatidyltransferase, mitochondrial (PGS1, Q32NB8); Phosphatidylglycerophosphatase and protein-tyrosine phosphatase 1 (PTPMT1, Q8WUK0); Cardiolipin synthase (CRLS1, Q9UJA2); Glycerol-3-phosphate acyltransferase

## Genes in the diagram
GPAM

## Metabolites
CDP-DG(i-19:0/a-21:0); Coenzyme A; Cytidine monophosphate; Cytidine triphosphate; Decanoyl-CoA; Dihydroxyacetone phosphate; Glycerol 3-phosphate; Hydrogen Ion; LysoPA(10:0/0:0); NAD; NADH; Nonadecanoyl-CoA; PA(10:0/19:0); PG(16:0/16:0); Phosphate; Pyrophosphate; Water

## References
PMID 16678169, PMID 21173190, PMID 22409430, PMID 18238778, PMID 16460752, PMID 24549054, PMID 7772607, PMID 14702039, PMID 17974005